A KEGG organism pathway
Organism: Sulfitobacter alexandrii (Prokaryotes > Bacteria > Alphaproteobacteria > Sulfitobacter) (part 1 of 9)
Projected from a reference pathway through KEGG orthologs, so not all of it need apply to this organism.

[Reaction sequence 1]
1. Acetyl-[acyl-carrier protein] + Malonyl-[acyl-carrier protein] <=> Acetoacetyl-[acp]. Acetyl-[acyl-carrier protein] + Malonyl-[acyl-carrier protein] <=> Acetoacetyl-[acp] + CO2 + Acyl-carrier protein (R04355, EC 2.3.1.179, 2.3.1.41). Catalysed by 3-oxoacyl-[acyl-carrier-protein] synthase I: BOO69_04525; 3-oxoacyl-[acyl-carrier-protein] synthase II: BOO69_10670, BOO69_14170.
2. Acetoacetyl-[acp] <=> (3R)-3-Hydroxybutanoyl-[acyl-carrier protein]. (3R)-3-Hydroxybutanoyl-[acyl-carrier protein] + NADP+ <=> Acetoacetyl-[acp] + NADPH + H+ (R04533, EC 1.1.1.100). Catalysed by 3-oxoacyl-[acyl-carrier protein] reductase: BOO69_02965, BOO69_10690, BOO69_11185, BOO69_11470, fabG (BOO69_17620), BOO69_20315, BOO69_21300, BOO69_21460, BOO69_21790, BOO69_22130.
3. (3R)-3-Hydroxybutanoyl-[acyl-carrier protein] <=> But-2-enoyl-[acyl-carrier protein]. (3R)-3-Hydroxybutanoyl-[acyl-carrier protein] <=> But-2-enoyl-[acyl-carrier protein] + H2O (R04428, EC 4.2.1.59). Catalysed by 3-hydroxyacyl-[acyl-carrier protein] dehydratase / trans-2-decenoyl-[acyl-carrier protein] isomerase: BOO69_04540; 3-hydroxyacyl-[acyl-carrier-protein] dehydratase: BOO69_09220.
4. But-2-enoyl-[acyl-carrier protein] <=> Butyryl-[acp]. Butyryl-[acp] + NAD+ <=> But-2-enoyl-[acyl-carrier protein] + NADH + H+ (R04429, EC 1.3.1.9). Catalysed by enoyl-[acyl-carrier protein] reductase I: BOO69_04520, BOO69_10375. Alternatively: Butyryl-[acp] + NADP+ <=> But-2-enoyl-[acyl-carrier protein] + NADPH + H+ (R04430, EC 1.3.1.10). Catalysed by enoyl-[acyl-carrier protein] reductase I: BOO69_04520, BOO69_10375.
5. Butyryl-[acp] + Malonyl-[acyl-carrier protein] <=> 3-Oxohexanoyl-[acp]. Butyryl-[acp] + Malonyl-[acyl-carrier protein] <=> 3-Oxohexanoyl-[acp] + CO2 + Acyl-carrier protein (R04952, EC 2.3.1.179, 2.3.1.41). Catalysed by 3-oxoacyl-[acyl-carrier-protein] synthase I: BOO69_04525; 3-oxoacyl-[acyl-carrier-protein] synthase II: BOO69_10670, BOO69_14170.
6. 3-Oxohexanoyl-[acp] <=> (3R)-3-Hydroxyhexanoyl-[acyl-carrier protein]. (3R)-3-Hydroxyhexanoyl-[acyl-carrier protein] + NADP+ <=> 3-Oxohexanoyl-[acp] + NADPH + H+ (R04953, EC 1.1.1.100). Catalysed by 3-oxoacyl-[acyl-carrier protein] reductase: BOO69_02965, BOO69_10690, BOO69_11185, BOO69_11470, fabG, BOO69_20315, BOO69_21300, BOO69_21460, BOO69_21790, BOO69_22130.
7. (3R)-3-Hydroxyhexanoyl-[acyl-carrier protein] <=> trans-Hex-2-enoyl-[acp]. (3R)-3-Hydroxyhexanoyl-[acyl-carrier protein] <=> trans-Hex-2-enoyl-[acp] + H2O (R04954, EC 4.2.1.59). Catalysed by 3-hydroxyacyl-[acyl-carrier protein] dehydratase / trans-2-decenoyl-[acyl-carrier protein] isomerase: BOO69_04540; 3-hydroxyacyl-[acyl-carrier-protein] dehydratase: BOO69_09220.
8. trans-Hex-2-enoyl-[acp] <=> Hexanoyl-[acp]. Hexanoyl-[acp] + NAD+ <=> trans-Hex-2-enoyl-[acp] + NADH + H+ (R04955, EC 1.3.1.9). Catalysed by enoyl-[acyl-carrier protein] reductase I: BOO69_04520, BOO69_10375. Alternatively: Hexanoyl-[acp] + NADP+ <=> trans-Hex-2-enoyl-[acp] + NADPH + H+ (R04956, EC 1.3.1.10). Catalysed by enoyl-[acyl-carrier protein] reductase I: BOO69_04520, BOO69_10375.
9. Hexanoyl-[acp] + Malonyl-[acyl-carrier protein] <=> 3-Oxooctanoyl-[acp]. Hexanoyl-[acp] + Malonyl-[acyl-carrier protein] <=> 3-Oxooctanoyl-[acp] + CO2 + Acyl-carrier protein (R04957, EC 2.3.1.179, 2.3.1.41). Catalysed by 3-oxoacyl-[acyl-carrier-protein] synthase I: BOO69_04525; 3-oxoacyl-[acyl-carrier-protein] synthase II: BOO69_10670, BOO69_14170.
10. 3-Oxooctanoyl-[acp] <=> (3R)-3-Hydroxyoctanoyl-[acyl-carrier protein]. (3R)-3-Hydroxyoctanoyl-[acyl-carrier protein] + NADP+ <=> 3-Oxooctanoyl-[acp] + NADPH + H+ (R04536, EC 1.1.1.100). Catalysed by 3-oxoacyl-[acyl-carrier protein] reductase: BOO69_02965, BOO69_10690, BOO69_11185, BOO69_11470, fabG, BOO69_20315, BOO69_21300, BOO69_21460, BOO69_21790, BOO69_22130.
11. (3R)-3-Hydroxyoctanoyl-[acyl-carrier protein] <=> trans-Oct-2-enoyl-[acp]. (3R)-3-Hydroxyoctanoyl-[acyl-carrier protein] <=> trans-Oct-2-enoyl-[acp] + H2O (R04537, EC 4.2.1.59). Catalysed by 3-hydroxyacyl-[acyl-carrier protein] dehydratase / trans-2-decenoyl-[acyl-carrier protein] isomerase: BOO69_04540; 3-hydroxyacyl-[acyl-carrier-protein] dehydratase: BOO69_09220.
12. trans-Oct-2-enoyl-[acp] <=> Octanoyl-[acp]. Octanoyl-[acp] + NAD+ <=> trans-Oct-2-enoyl-[acp] + NADH + H+ (R04958, EC 1.3.1.9). Catalysed by enoyl-[acyl-carrier protein] reductase I: BOO69_04520, BOO69_10375. Alternatively: Octanoyl-[acp] + NADP+ <=> trans-Oct-2-enoyl-[acp] + NADPH + H+ (R04959, EC 1.3.1.10). Catalysed by enoyl-[acyl-carrier protein] reductase I: BOO69_04520, BOO69_10375.
13. Octanoyl-[acp] + Malonyl-[acyl-carrier protein] <=> 3-Oxodecanoyl-[acp]. Octanoyl-[acp] + Malonyl-[acyl-carrier protein] <=> 3-Oxodecanoyl-[acp] + CO2 + Acyl-carrier protein (R04960, EC 2.3.1.179, 2.3.1.41). Catalysed by 3-oxoacyl-[acyl-carrier-protein] synthase I: BOO69_04525; 3-oxoacyl-[acyl-carrier-protein] synthase II: BOO69_10670, BOO69_14170.
14. 3-Oxodecanoyl-[acp] <=> (3R)-3-Hydroxydecanoyl-[acyl-carrier protein]. (3R)-3-Hydroxydecanoyl-[acyl-carrier protein] + NADP+ <=> 3-Oxodecanoyl-[acp] + NADPH (R04534, EC 1.1.1.100). Catalysed by 3-oxoacyl-[acyl-carrier protein] reductase: BOO69_02965, BOO69_10690, BOO69_11185, BOO69_11470, fabG, BOO69_20315, BOO69_21300, BOO69_21460, BOO69_21790, BOO69_22130.
15. (3R)-3-Hydroxydecanoyl-[acyl-carrier protein] <=> trans-Dec-2-enoyl-[acp]. (3R)-3-Hydroxydecanoyl-[acyl-carrier protein] <=> trans-Dec-2-enoyl-[acp] + H2O (R04535, EC 4.2.1.59). Catalysed by 3-hydroxyacyl-[acyl-carrier protein] dehydratase / trans-2-decenoyl-[acyl-carrier protein] isomerase: BOO69_04540; 3-hydroxyacyl-[acyl-carrier-protein] dehydratase: BOO69_09220.
16. trans-Dec-2-enoyl-[acp] <=> Decanoyl-[acp]. Decanoyl-[acp] + NAD+ <=> trans-Dec-2-enoyl-[acp] + NADH + H+ (R04961, EC 1.3.1.9). Catalysed by enoyl-[acyl-carrier protein] reductase I: BOO69_04520, BOO69_10375. Alternatively: Decanoyl-[acp] + NADP+ <=> trans-Dec-2-enoyl-[acp] + NADPH + H+ (R04962, EC 1.3.1.10). Catalysed by enoyl-[acyl-carrier protein] reductase I: BOO69_04520, BOO69_10375.
17. Decanoyl-[acp] + Malonyl-[acyl-carrier protein] <=> 3-Oxododecanoyl-[acp]. Decanoyl-[acp] + Malonyl-[acyl-carrier protein] <=> 3-Oxododecanoyl-[acp] + CO2 + Acyl-carrier protein (R04963, EC 2.3.1.179, 2.3.1.41). Catalysed by 3-oxoacyl-[acyl-carrier-protein] synthase I: BOO69_04525; 3-oxoacyl-[acyl-carrier-protein] synthase II: BOO69_10670, BOO69_14170.
18. 3-Oxododecanoyl-[acp] <=> (3R)-3-Hydroxydodecanoyl-[acyl-carrier protein]. (3R)-3-Hydroxydodecanoyl-[acyl-carrier protein] + NADP+ <=> 3-Oxododecanoyl-[acp] + NADPH + H+ (R04964, EC 1.1.1.100). Catalysed by 3-oxoacyl-[acyl-carrier protein] reductase: BOO69_02965, BOO69_10690, BOO69_11185, BOO69_11470, fabG, BOO69_20315, BOO69_21300, BOO69_21460, BOO69_21790, BOO69_22130.
19. (3R)-3-Hydroxydodecanoyl-[acyl-carrier protein] <=> trans-Dodec-2-enoyl-[acp]. (3R)-3-Hydroxydodecanoyl-[acyl-carrier protein] <=> trans-Dodec-2-enoyl-[acp] + H2O (R04965, EC 4.2.1.59). Catalysed by 3-hydroxyacyl-[acyl-carrier protein] dehydratase / trans-2-decenoyl-[acyl-carrier protein] isomerase: BOO69_04540; 3-hydroxyacyl-[acyl-carrier-protein] dehydratase: BOO69_09220.
20. trans-Dodec-2-enoyl-[acp] <=> Dodecanoyl-[acyl-carrier protein]. Dodecanoyl-[acyl-carrier protein] + NAD+ <=> trans-Dodec-2-enoyl-[acp] + NADH + H+ (R04724, EC 1.3.1.9). Catalysed by enoyl-[acyl-carrier protein] reductase I: BOO69_04520, BOO69_10375. Alternatively: Dodecanoyl-[acyl-carrier protein] + NADP+ <=> trans-Dodec-2-enoyl-[acp] + NADPH + H+ (R04725, EC 1.3.1.10). Catalysed by enoyl-[acyl-carrier protein] reductase I: BOO69_04520, BOO69_10375.
21. Dodecanoyl-[acyl-carrier protein] + Malonyl-[acyl-carrier protein] <=> 3-Oxotetradecanoyl-[acp]. Dodecanoyl-[acyl-carrier protein] + Malonyl-[acyl-carrier protein] <=> 3-Oxotetradecanoyl-[acp] + CO2 + Acyl-carrier protein (R04726, EC 2.3.1.179, 2.3.1.41). Catalysed by 3-oxoacyl-[acyl-carrier-protein] synthase I: BOO69_04525; 3-oxoacyl-[acyl-carrier-protein] synthase II: BOO69_10670, BOO69_14170.
22. 3-Oxotetradecanoyl-[acp] <=> (3R)-3-Hydroxytetradecanoyl-[acyl-carrier protein]. (3R)-3-Hydroxytetradecanoyl-[acyl-carrier protein] + NADP+ <=> 3-Oxotetradecanoyl-[acp] + NADPH + H+ (R04566, EC 1.1.1.100). Catalysed by 3-oxoacyl-[acyl-carrier protein] reductase: BOO69_02965, BOO69_10690, BOO69_11185, BOO69_11470, fabG, BOO69_20315, BOO69_21300, BOO69_21460, BOO69_21790, BOO69_22130.
23. (3R)-3-Hydroxytetradecanoyl-[acyl-carrier protein] <=> trans-Tetradec-2-enoyl-[acp]. (3R)-3-Hydroxytetradecanoyl-[acyl-carrier protein] <=> trans-Tetradec-2-enoyl-[acp] + H2O (R04568, EC 4.2.1.59). Catalysed by 3-hydroxyacyl-[acyl-carrier protein] dehydratase / trans-2-decenoyl-[acyl-carrier protein] isomerase: BOO69_04540; 3-hydroxyacyl-[acyl-carrier-protein] dehydratase: BOO69_09220.
24. trans-Tetradec-2-enoyl-[acp] <=> Tetradecanoyl-[acp]. Tetradecanoyl-[acp] + NAD+ <=> trans-Tetradec-2-enoyl-[acp] + NADH + H+ (R04966, EC 1.3.1.9). Catalysed by enoyl-[acyl-carrier protein] reductase I: BOO69_04520, BOO69_10375. Alternatively: Tetradecanoyl-[acp] + NADP+ <=> trans-Tetradec-2-enoyl-[acp] + NADPH + H+ (R04967, EC 1.3.1.10). Catalysed by enoyl-[acyl-carrier protein] reductase I: BOO69_04520, BOO69_10375.
25. Tetradecanoyl-[acp] + Malonyl-[acyl-carrier protein] <=> 3-Oxohexadecanoyl-[acp]. Tetradecanoyl-[acp] + Malonyl-[acyl-carrier protein] <=> 3-Oxohexadecanoyl-[acp] + CO2 + Acyl-carrier protein (R04968, EC 2.3.1.179, 2.3.1.41). Catalysed by 3-oxoacyl-[acyl-carrier-protein] synthase I: BOO69_04525; 3-oxoacyl-[acyl-carrier-protein] synthase II: BOO69_10670, BOO69_14170.
26. 3-Oxohexadecanoyl-[acp] <=> (3R)-3-Hydroxypalmitoyl-[acyl-carrier protein]. (3R)-3-Hydroxypalmitoyl-[acyl-carrier protein] + NADP+ <=> 3-Oxohexadecanoyl-[acp] + NADPH + H+ (R04543, EC 1.1.1.100). Catalysed by 3-oxoacyl-[acyl-carrier protein] reductase: BOO69_02965, BOO69_10690, BOO69_11185, BOO69_11470, fabG, BOO69_20315, BOO69_21300, BOO69_21460, BOO69_21790, BOO69_22130.
27. (3R)-3-Hydroxypalmitoyl-[acyl-carrier protein] <=> trans-Hexadec-2-enoyl-[acp]. (3R)-3-Hydroxypalmitoyl-[acyl-carrier protein] <=> trans-Hexadec-2-enoyl-[acp] + H2O (R04544, EC 4.2.1.59). Catalysed by 3-hydroxyacyl-[acyl-carrier protein] dehydratase / trans-2-decenoyl-[acyl-carrier protein] isomerase: BOO69_04540; 3-hydroxyacyl-[acyl-carrier-protein] dehydratase: BOO69_09220.
28. trans-Hexadec-2-enoyl-[acp] <=> Hexadecanoyl-[acp]. Hexadecanoyl-[acp] + NAD+ <=> trans-Hexadec-2-enoyl-[acp] + NADH + H+ (R04969, EC 1.3.1.9). Catalysed by enoyl-[acyl-carrier protein] reductase I: BOO69_04520, BOO69_10375. Alternatively: Hexadecanoyl-[acp] + NADP+ <=> trans-Hexadec-2-enoyl-[acp] + NADPH + H+ (R04970, EC 1.3.1.10). Catalysed by enoyl-[acyl-carrier protein] reductase I: BOO69_04520, BOO69_10375.

[Reaction sequence 2]
1. Palmitoyl-CoA <=> trans-Hexadec-2-enoyl-CoA. Palmitoyl-CoA + FAD <=> trans-Hexadec-2-enoyl-CoA + FADH2 (R01279, EC 1.3.8.7, 1.3.8.8, 1.3.99.-). Catalysed by acyl-CoA dehydrogenase: BOO69_02430, BOO69_03235, BOO69_10915, BOO69_17785, BOO69_20770, BOO69_21180, BOO69_21345, BOO69_21415, BOO69_21550, BOO69_21615, BOO69_21650, BOO69_21815; long-chain-acyl-CoA dehydrogenase: BOO69_04360; acyl-CoA dehydrogenase: fadE (BOO69_15070).
2. trans-Hexadec-2-enoyl-CoA <=> (S)-3-Hydroxyhexadecanoyl-CoA. (S)-3-Hydroxyhexadecanoyl-CoA <=> trans-Hexadec-2-enoyl-CoA + H2O (R04738, EC 4.2.1.17). Catalysed by 3-hydroxyacyl-CoA dehydrogenase / enoyl-CoA hydratase / 3-hydroxybutyryl-CoA epimerase: BOO69_04340, BOO69_15080.
3. (S)-3-Hydroxyhexadecanoyl-CoA <=> 3-Oxopalmitoyl-CoA. (S)-3-Hydroxyhexadecanoyl-CoA + NAD+ <=> 3-Oxopalmitoyl-CoA + NADH + H+ (R04737, EC 1.1.1.35). Catalysed by 3-hydroxyacyl-CoA dehydrogenase / enoyl-CoA hydratase / 3-hydroxybutyryl-CoA epimerase: BOO69_04340, BOO69_15080; 3-hydroxyacyl-CoA dehydrogenase: BOO69_03245, BOO69_14740, BOO69_22525.
4. 3-Oxopalmitoyl-CoA <=> Tetradecanoyl-CoA + Acetyl-CoA. Tetradecanoyl-CoA + Acetyl-CoA <=> CoA + 3-Oxopalmitoyl-CoA (R03991, EC 2.3.1.16). Catalysed by acetyl-CoA acyltransferase: BOO69_03155.
5. Tetradecanoyl-CoA <=> trans-Tetradec-2-enoyl-CoA. Tetradecanoyl-CoA + FAD <=> trans-Tetradec-2-enoyl-CoA + FADH2 (R03990, EC 1.3.8.7, 1.3.8.8, 1.3.99.-). Catalysed by acyl-CoA dehydrogenase: BOO69_02430, BOO69_03235, BOO69_10915, BOO69_17785, BOO69_20770, BOO69_21180, BOO69_21345, BOO69_21415, BOO69_21550, BOO69_21615, BOO69_21650, BOO69_21815; long-chain-acyl-CoA dehydrogenase: BOO69_04360; acyl-CoA dehydrogenase: fadE.
6. trans-Tetradec-2-enoyl-CoA <=> (S)-3-Hydroxytetradecanoyl-CoA. (S)-3-Hydroxytetradecanoyl-CoA <=> trans-Tetradec-2-enoyl-CoA + H2O (R04740, EC 4.2.1.17). Catalysed by 3-hydroxyacyl-CoA dehydrogenase / enoyl-CoA hydratase / 3-hydroxybutyryl-CoA epimerase: BOO69_04340, BOO69_15080.
7. (S)-3-Hydroxytetradecanoyl-CoA <=> 3-Oxotetradecanoyl-CoA. (S)-3-Hydroxytetradecanoyl-CoA + NAD+ <=> 3-Oxotetradecanoyl-CoA + NADH (R04739, EC 1.1.1.35). Catalysed by 3-hydroxyacyl-CoA dehydrogenase / enoyl-CoA hydratase / 3-hydroxybutyryl-CoA epimerase: BOO69_04340, BOO69_15080; 3-hydroxyacyl-CoA dehydrogenase: BOO69_03245, BOO69_14740, BOO69_22525.
8. 3-Oxotetradecanoyl-CoA <=> Lauroyl-CoA + Acetyl-CoA. Lauroyl-CoA + Acetyl-CoA <=> CoA + 3-Oxotetradecanoyl-CoA (R03858, EC 2.3.1.16). Catalysed by acetyl-CoA acyltransferase: BOO69_03155.
9. Lauroyl-CoA <=> 2-trans-Dodecenoyl-CoA. Lauroyl-CoA + FAD <=> 2-trans-Dodecenoyl-CoA + FADH2 (R03857, EC 1.3.8.7, 1.3.8.8, 1.3.99.-). Catalysed by acyl-CoA dehydrogenase: BOO69_02430, BOO69_03235, BOO69_10915, BOO69_17785, BOO69_20770, BOO69_21180, BOO69_21345, BOO69_21415, BOO69_21550, BOO69_21615, BOO69_21650, BOO69_21815; long-chain-acyl-CoA dehydrogenase: BOO69_04360; acyl-CoA dehydrogenase: fadE.
10. 2-trans-Dodecenoyl-CoA <=> (S)-3-Hydroxydodecanoyl-CoA. (S)-3-Hydroxydodecanoyl-CoA <=> 2-trans-Dodecenoyl-CoA + H2O (R04170, EC 4.2.1.17). Catalysed by 3-hydroxyacyl-CoA dehydrogenase / enoyl-CoA hydratase / 3-hydroxybutyryl-CoA epimerase: BOO69_04340, BOO69_15080.
11. (S)-3-Hydroxydodecanoyl-CoA <=> 3-Oxododecanoyl-CoA. (S)-3-Hydroxydodecanoyl-CoA + NAD+ <=> 3-Oxododecanoyl-CoA + NADH + H+ (R04741, EC 1.1.1.35). Catalysed by 3-hydroxyacyl-CoA dehydrogenase / enoyl-CoA hydratase / 3-hydroxybutyryl-CoA epimerase: BOO69_04340, BOO69_15080; 3-hydroxyacyl-CoA dehydrogenase: BOO69_03245, BOO69_14740, BOO69_22525.
12. 3-Oxododecanoyl-CoA <=> Decanoyl-CoA + Acetyl-CoA. Decanoyl-CoA + Acetyl-CoA <=> CoA + 3-Oxododecanoyl-CoA (R04742, EC 2.3.1.16). Catalysed by acetyl-CoA acyltransferase: BOO69_03155.
13. Decanoyl-CoA <=> trans-Dec-2-enoyl-CoA. Decanoyl-CoA + FAD <=> trans-Dec-2-enoyl-CoA + FADH2 (R04754, EC 1.3.8.7, 1.3.8.8, 1.3.99.-). Catalysed by acyl-CoA dehydrogenase: BOO69_02430, BOO69_03235, BOO69_10915, BOO69_17785, BOO69_20770, BOO69_21180, BOO69_21345, BOO69_21415, BOO69_21550, BOO69_21615, BOO69_21650, BOO69_21815; long-chain-acyl-CoA dehydrogenase: BOO69_04360; acyl-CoA dehydrogenase: fadE.
14. trans-Dec-2-enoyl-CoA <=> (S)-Hydroxydecanoyl-CoA. (S)-Hydroxydecanoyl-CoA <=> trans-Dec-2-enoyl-CoA + H2O (R04744, EC 4.2.1.17). Catalysed by 3-hydroxyacyl-CoA dehydrogenase / enoyl-CoA hydratase / 3-hydroxybutyryl-CoA epimerase: BOO69_04340, BOO69_15080.
15. (S)-Hydroxydecanoyl-CoA <=> 3-Oxodecanoyl-CoA. (S)-Hydroxydecanoyl-CoA + NAD+ <=> 3-Oxodecanoyl-CoA + NADH + H+ (R04743, EC 1.1.1.35). Catalysed by 3-hydroxyacyl-CoA dehydrogenase: BOO69_03245, BOO69_14740, BOO69_22525.
16. 3-Oxodecanoyl-CoA <=> Octanoyl-CoA + Acetyl-CoA. Octanoyl-CoA + Acetyl-CoA <=> CoA + 3-Oxodecanoyl-CoA (R03778, EC 2.3.1.16). Catalysed by acetyl-CoA acyltransferase: BOO69_03155.
17. Octanoyl-CoA <=> trans-Oct-2-enoyl-CoA. Octanoyl-CoA + FAD <=> trans-Oct-2-enoyl-CoA + FADH2 (R03777, EC 1.3.8.7, 1.3.8.8, 1.3.99.-). Catalysed by acyl-CoA dehydrogenase: BOO69_02430, BOO69_03235, BOO69_10915, BOO69_17785, BOO69_20770, BOO69_21180, BOO69_21345, BOO69_21415, BOO69_21550, BOO69_21615, BOO69_21650, BOO69_21815; long-chain-acyl-CoA dehydrogenase: BOO69_04360; acyl-CoA dehydrogenase: fadE.
18. trans-Oct-2-enoyl-CoA <=> (S)-3-Hydroxyoctanoyl-CoA. (S)-3-Hydroxyoctanoyl-CoA <=> trans-Oct-2-enoyl-CoA + H2O (R04746, EC 4.2.1.17). Catalysed by 3-hydroxyacyl-CoA dehydrogenase / enoyl-CoA hydratase / 3-hydroxybutyryl-CoA epimerase: BOO69_04340, BOO69_15080.
19. (S)-3-Hydroxyoctanoyl-CoA <=> 3-Oxooctanoyl-CoA. (S)-3-Hydroxyoctanoyl-CoA + NAD+ <=> 3-Oxooctanoyl-CoA + NADH + H+ (R04745, EC 1.1.1.35). Catalysed by 3-hydroxyacyl-CoA dehydrogenase / enoyl-CoA hydratase / 3-hydroxybutyryl-CoA epimerase: BOO69_04340, BOO69_15080; 3-hydroxyacyl-CoA dehydrogenase: BOO69_03245, BOO69_14740, BOO69_22525.
20. 3-Oxooctanoyl-CoA <=> Hexanoyl-CoA + Acetyl-CoA. Hexanoyl-CoA + Acetyl-CoA <=> CoA + 3-Oxooctanoyl-CoA (R04747, EC 2.3.1.16). Catalysed by acetyl-CoA acyltransferase: BOO69_03155.
21. Hexanoyl-CoA <=> trans-Hex-2-enoyl-CoA. Hexanoyl-CoA + FAD <=> trans-Hex-2-enoyl-CoA + FADH2 (R04751, EC 1.3.8.7, 1.3.8.8, 1.3.99.-). Catalysed by acyl-CoA dehydrogenase: BOO69_02430, BOO69_03235, BOO69_10915, BOO69_17785, BOO69_20770, BOO69_21180, BOO69_21345, BOO69_21415, BOO69_21550, BOO69_21615, BOO69_21650, BOO69_21815; long-chain-acyl-CoA dehydrogenase: BOO69_04360; acyl-CoA dehydrogenase: fadE.
22. trans-Hex-2-enoyl-CoA <=> (S)-Hydroxyhexanoyl-CoA. (S)-Hydroxyhexanoyl-CoA <=> trans-Hex-2-enoyl-CoA + H2O (R04749, EC 4.2.1.17). Catalysed by 3-hydroxyacyl-CoA dehydrogenase / enoyl-CoA hydratase / 3-hydroxybutyryl-CoA epimerase: BOO69_04340, BOO69_15080.
23. (S)-Hydroxyhexanoyl-CoA <=> 3-Oxohexanoyl-CoA. (S)-Hydroxyhexanoyl-CoA + NAD+ <=> 3-Oxohexanoyl-CoA + NADH + H+ (R04748, EC 1.1.1.35). Catalysed by 3-hydroxyacyl-CoA dehydrogenase / enoyl-CoA hydratase / 3-hydroxybutyryl-CoA epimerase: BOO69_04340, BOO69_15080; 3-hydroxyacyl-CoA dehydrogenase: BOO69_03245, BOO69_14740, BOO69_22525.
24. 3-Oxohexanoyl-CoA <=> Butanoyl-CoA + Acetyl-CoA. Acetyl-CoA + Butanoyl-CoA <=> CoA + 3-Oxohexanoyl-CoA (R01177, EC 2.3.1.16, 2.3.1.9). Catalysed by acetyl-CoA C-acetyltransferase: BOO69_02375, BOO69_03155, BOO69_04350, BOO69_15075, BOO69_15785, BOO69_16590, BOO69_17580.
25. Butanoyl-CoA <=> Crotonoyl-CoA. Butanoyl-CoA + FAD <=> FADH2 + Crotonoyl-CoA (R01175, EC 1.3.8.7, 1.3.99.-). Catalysed by acyl-CoA dehydrogenase: BOO69_02430, BOO69_03235, BOO69_10915, BOO69_17785, BOO69_20770, BOO69_21180, BOO69_21345, BOO69_21415, BOO69_21550, BOO69_21615, BOO69_21650, BOO69_21815; acyl-CoA dehydrogenase: fadE.
26. Crotonoyl-CoA <=> (S)-3-Hydroxybutanoyl-CoA. (S)-3-Hydroxybutanoyl-CoA <=> Crotonoyl-CoA + H2O (R03026, EC 4.2.1.150, 4.2.1.17). Catalysed by short-chain-enoyl-CoA hydratase: BOO69_00015, BOO69_02385, BOO69_20725; 3-hydroxyacyl-CoA dehydrogenase / enoyl-CoA hydratase / 3-hydroxybutyryl-CoA epimerase: BOO69_04340, BOO69_15080.
27. (S)-3-Hydroxybutanoyl-CoA <=> Acetoacetyl-CoA. (S)-3-Hydroxybutanoyl-CoA + NAD+ <=> Acetoacetyl-CoA + NADH + H+ (R01975, EC 1.1.1.35). Catalysed by 3-hydroxyacyl-CoA dehydrogenase / enoyl-CoA hydratase / 3-hydroxybutyryl-CoA epimerase: BOO69_04340, BOO69_15080; 3-hydroxyacyl-CoA dehydrogenase: BOO69_03245, BOO69_14740, BOO69_22525.
28. Acetoacetyl-CoA <=> Acetyl-CoA. 2 Acetyl-CoA <=> CoA + Acetoacetyl-CoA (R00238, EC 2.3.1.16, 2.3.1.9). Catalysed by acetyl-CoA C-acetyltransferase: BOO69_02375, BOO69_03155, BOO69_04350, BOO69_15075, BOO69_15785, BOO69_16590, BOO69_17580.

[Reaction sequence 3]
1. Acetyl-CoA <=> Acetoacetyl-CoA. Reaction R00238 (BOO69_02375, BOO69_03155, BOO69_04350, BOO69_15075, BOO69_15785, BOO69_16590, BOO69_17580), as in step 28 of reaction sequence 2.
2. Acetoacetyl-CoA <=> (R)-3-Hydroxybutanoyl-CoA. (R)-3-Hydroxybutanoyl-CoA + NADP+ <=> Acetoacetyl-CoA + NADPH + H+ (R01977, EC 1.1.1.36). Catalysed by acetoacetyl-CoA reductase: BOO69_03825.
3. (R)-3-Hydroxybutanoyl-CoA <=> Crotonoyl-CoA. (R)-3-Hydroxybutanoyl-CoA <=> Crotonoyl-CoA + H2O (R03027, EC 4.2.1.55). Catalysed by 3-hydroxybutyryl-CoA dehydratase: BOO69_04000.
4. Crotonoyl-CoA <=> (2S)-Ethylmalonyl-CoA. (2S)-Ethylmalonyl-CoA + NADP+ <=> Crotonoyl-CoA + CO2 + NADPH + H+ (R09291, EC 1.3.1.85). Catalysed by crotonyl-CoA carboxylase/reductase: BOO69_13585.
5. (2S)-Ethylmalonyl-CoA <=> (2R)-Ethylmalonyl-CoA (R09979, EC 5.1.99.1). Catalysed by methylmalonyl-CoA/ethylmalonyl-CoA epimerase: BOO69_16065.
6. (2R)-Ethylmalonyl-CoA <=> (2S)-Methylsuccinyl-CoA (R09292, EC 5.4.99.63). Catalysed by ethylmalonyl-CoA mutase: BOO69_13595.
7. (2S)-Methylsuccinyl-CoA <=> 2-Methylfumaryl-CoA. (2S)-Methylsuccinyl-CoA + Electron-transferring flavoprotein <=> 2-Methylfumaryl-CoA + Reduced electron-transferring flavoprotein (R09293, EC 1.3.8.12). Catalysed by (2S)-methylsuccinyl-CoA dehydrogenase: BOO69_01730.
8. 2-Methylfumaryl-CoA <=> L-erythro-3-Methylmalyl-CoA. L-erythro-3-Methylmalyl-CoA <=> 2-Methylfumaryl-CoA + H2O (R05076, EC 4.2.1.148). Catalysed by 2-methylfumaryl-CoA hydratase: BOO69_13695.
9. L-erythro-3-Methylmalyl-CoA <=> Propanoyl-CoA + Glyoxylate. Propanoyl-CoA + Glyoxylate <=> L-erythro-3-Methylmalyl-CoA (R00934, EC 4.1.3.24). Catalysed by malyl-CoA/(S)-citramalyl-CoA lyase: BOO69_01375.
10. Glyoxylate <=> L-Malyl-CoA. L-Malyl-CoA <=> Acetyl-CoA + Glyoxylate (R00473, EC 4.1.3.24). Catalysed by malyl-CoA/(S)-citramalyl-CoA lyase: BOO69_01375.
11. L-Malyl-CoA <=> (S)-Malate. L-Malyl-CoA + H2O <=> (S)-Malate + CoA (R10612, EC 3.1.2.30). Catalysed by (3S)-malyl-CoA thioesterase: BOO69_13680.
12. From the product of step 9: Propanoyl-CoA <=> (S)-Methylmalonyl-CoA. ATP + Propanoyl-CoA + HCO3- <=> ADP + Orthophosphate + (S)-Methylmalonyl-CoA (R01859, EC 6.4.1.3). Catalysed by propionyl-CoA carboxylase alpha subunit: BOO69_05145; propionyl-CoA carboxylase beta subunit: BOO69_05115; acetyl-CoA/propionyl-CoA/long-chain acyl-CoA carboxylase, biotin carboxylase, biotin carboxyl carrier protein: BOO69_21765.
13. (S)-Methylmalonyl-CoA <=> (R)-Methylmalonyl-CoA. (R)-Methylmalonyl-CoA <=> (S)-Methylmalonyl-CoA (R02765, EC 5.1.99.1). Catalysed by methylmalonyl-CoA/ethylmalonyl-CoA epimerase: BOO69_16065.
14. (R)-Methylmalonyl-CoA <=> Succinyl-CoA (R00833, EC 5.4.99.2). Catalysed by methylmalonyl-CoA mutase: BOO69_05165.

[Reaction sequence 4]
1. Acetyl-CoA + Oxaloacetate <=> Citrate. Citrate + CoA <=> Acetyl-CoA + H2O + Oxaloacetate (R00351, EC 2.3.3.1). Catalysed by citrate synthase: BOO69_06880, BOO69_21485, BOO69_21620.
2. Citrate <=> Isocitrate. Citrate <=> cis-Aconitate + H2O (R01325, EC 4.2.1.3). Catalysed by aconitate hydratase: BOO69_11465. Then: Isocitrate <=> cis-Aconitate + H2O (R01900, EC 4.2.1.3). Catalysed by aconitate hydratase: BOO69_11465. Alternatively: Citrate <=> Isocitrate (R01324, EC 4.2.1.3). Catalysed by aconitate hydratase: BOO69_11465.
3. Isocitrate <=> 2-Oxoglutarate. Isocitrate + NADP+ <=> Oxalosuccinate + NADPH + H+ (R01899, EC 1.1.1.42). Catalysed by isocitrate dehydrogenase: BOO69_08075. Then: Oxalosuccinate <=> 2-Oxoglutarate + CO2 (R00268, EC 1.1.1.42). Catalysed by isocitrate dehydrogenase: BOO69_08075. Alternatively: Isocitrate + NADP+ <=> 2-Oxoglutarate + CO2 + NADPH + H+ (R00267, EC 1.1.1.42). Catalysed by isocitrate dehydrogenase: BOO69_08075.
4. 2-Oxoglutarate + Enzyme N6-(lipoyl)lysine => [Dihydrolipoyllysine-residue succinyltransferase] S-succinyldihydrolipoyllysine. 2-Oxoglutarate + Thiamin diphosphate <=> 3-Carboxy-1-hydroxypropyl-ThPP + CO2 (R00621, EC 1.2.4.2). Catalysed by 2-oxoglutarate dehydrogenase E1 component: BOO69_13750. Then: 3-Carboxy-1-hydroxypropyl-ThPP + Enzyme N6-(lipoyl)lysine <=> [Dihydrolipoyllysine-residue succinyltransferase] S-succinyldihydrolipoyllysine + Thiamin diphosphate (R03316, EC 1.2.4.2). Catalysed by 2-oxoglutarate dehydrogenase E1 component: BOO69_13750. Alternatively: 2-Oxoglutarate + Enzyme N6-(lipoyl)lysine <=> [Dihydrolipoyllysine-residue succinyltransferase] S-succinyldihydrolipoyllysine + CO2 (R01700, EC 1.2.4.2). Catalysed by 2-oxoglutarate dehydrogenase E1 component: BOO69_13750.
5. [Dihydrolipoyllysine-residue succinyltransferase] S-succinyldihydrolipoyllysine => Succinyl-CoA + Enzyme N6-(dihydrolipoyl)lysine. Succinyl-CoA + Enzyme N6-(dihydrolipoyl)lysine <=> CoA + [Dihydrolipoyllysine-residue succinyltransferase] S-succinyldihydrolipoyllysine (R02570, EC 2.3.1.61). Catalysed by 2-oxoglutarate dehydrogenase E2 component (dihydrolipoamide succinyltransferase): BOO69_13755.
6. Enzyme N6-(dihydrolipoyl)lysine <=> Enzyme N6-(lipoyl)lysine. Enzyme N6-(dihydrolipoyl)lysine + NAD+ <=> Enzyme N6-(lipoyl)lysine + NADH + H+ (R07618, EC 1.8.1.4). Catalysed by dihydrolipoyl dehydrogenase: BOO69_10485, BOO69_13775.
7. Succinyl-CoA <=> Succinate. ATP + Succinate + CoA <=> ADP + Orthophosphate + Succinyl-CoA (R00405, EC 6.2.1.5). Catalysed by succinyl-CoA synthetase alpha subunit: BOO69_13735; succinyl-CoA synthetase beta subunit: BOO69_13715.
8. Succinate <=> Fumarate. Quinone + Succinate <=> Hydroquinone + Fumarate (R02164, EC 1.3.5.1). Catalysed by succinate dehydrogenase flavoprotein subunit: BOO69_13645; succinate dehydrogenase iron-sulfur subunit: BOO69_13630; succinate dehydrogenase cytochrome b subunit: BOO69_13655; succinate dehydrogenase membrane anchor subunit: BOO69_13650.
9. Fumarate <=> (S)-Malate. (S)-Malate <=> Fumarate + H2O (R01082, EC 4.2.1.2). Catalysed by fumarate hydratase, class II: BOO69_07560.
10. (S)-Malate <=> Oxaloacetate. (S)-Malate + NAD+ <=> Oxaloacetate + NADH + H+ (R00342, EC 1.1.1.37). Catalysed by malate dehydrogenase: BOO69_13660.

[Reaction sequence 5]
1. Pyruvate <=> (S)-2-Acetolactate. (S)-2-Acetolactate + CO2 <=> 2 Pyruvate (R00226, EC 2.2.1.6). Catalysed by acetolactate synthase I/II/III large subunit: BOO69_02875, BOO69_02950, BOO69_03000, BOO69_03610, BOO69_09775, BOO69_10960, BOO69_11815; acetolactate synthase I/III small subunit: BOO69_09780.
2. (S)-2-Acetolactate <=> 3-Hydroxy-3-methyl-2-oxobutanoic acid (R05071, EC 1.1.1.86). Catalysed by ketol-acid reductoisomerase: BOO69_06020.
3. 3-Hydroxy-3-methyl-2-oxobutanoic acid => (R)-2,3-Dihydroxy-3-methylbutanoate. (R)-2,3-Dihydroxy-3-methylbutanoate + NADP+ <=> 3-Hydroxy-3-methyl-2-oxobutanoic acid + NADPH + H+ (R04440, EC 1.1.1.86). Catalysed by ketol-acid reductoisomerase: BOO69_06020.
  Alternative to steps 2-3: (S)-2-Acetolactate => (R)-2,3-Dihydroxy-3-methylbutanoate. (R)-2,3-Dihydroxy-3-methylbutanoate + NADP+ <=> (S)-2-Acetolactate + NADPH + H+ (R04439, EC 1.1.1.86). Catalysed by ketol-acid reductoisomerase: BOO69_06020.
4. (R)-2,3-Dihydroxy-3-methylbutanoate <=> 3-Methyl-2-oxobutanoic acid. (R)-2,3-Dihydroxy-3-methylbutanoate <=> 3-Methyl-2-oxobutanoic acid + H2O (R04441, EC 4.2.1.9). Catalysed by dihydroxy-acid dehydratase: BOO69_16980.
5. 3-Methyl-2-oxobutanoic acid <=> L-Valine. L-Valine + 2-Oxoglutarate <=> 3-Methyl-2-oxobutanoic acid + L-Glutamate (R01214, EC 2.6.1.42). Catalysed by branched-chain amino acid aminotransferase: BOO69_00510, BOO69_13510, BOO69_14690.
6. New starting compound: 2-Oxobutanoate <=> (S)-2-Aceto-2-hydroxybutanoate. Pyruvate + 2-Oxobutanoate <=> (S)-2-Aceto-2-hydroxybutanoate + CO2 (R08648, EC 2.2.1.6). Catalysed by acetolactate synthase I/II/III large subunit: BOO69_02875, BOO69_02950, BOO69_03000, BOO69_03610, BOO69_09775, BOO69_10960, BOO69_11815; acetolactate synthase I/III small subunit: BOO69_09780.
7. (S)-2-Aceto-2-hydroxybutanoate <=> (R)-3-Hydroxy-3-methyl-2-oxopentanoate (R05069, EC 1.1.1.86). Catalysed by ketol-acid reductoisomerase: BOO69_06020.
8. (R)-3-Hydroxy-3-methyl-2-oxopentanoate => (R)-2,3-Dihydroxy-3-methylpentanoate. (R)-2,3-Dihydroxy-3-methylpentanoate + NADP+ <=> (R)-3-Hydroxy-3-methyl-2-oxopentanoate + NADPH + H+ (R05068, EC 1.1.1.86). Catalysed by ketol-acid reductoisomerase: BOO69_06020.
9. (R)-2,3-Dihydroxy-3-methylpentanoate <=> (S)-3-Methyl-2-oxopentanoic acid. (R)-2,3-Dihydroxy-3-methylpentanoate <=> (S)-3-Methyl-2-oxopentanoic acid + H2O (R05070, EC 4.2.1.9). Catalysed by dihydroxy-acid dehydratase: BOO69_16980.
10. (S)-3-Methyl-2-oxopentanoic acid <=> L-Isoleucine. L-Isoleucine + 2-Oxoglutarate <=> (S)-3-Methyl-2-oxopentanoic acid + L-Glutamate (R02199, EC 2.6.1.42). Catalysed by branched-chain amino acid aminotransferase: BOO69_00510, BOO69_13510, BOO69_14690.

Name of this pathway: Metabolic pathways - Sulfitobacter alexandrii
KEGG pathway suam01100
Class: Pathway map
